AGORA 1.03 Escherichia coli SE11: Inositol phosphate metabolism
Organism: Escherichia coli SE11
3 reactions and 1 gene.

1. Myo-Inositol 1-Phosphatase, EC 3.1.3.25
   H2O + 1D-myo-inositol 1-phosphate(2-) → myo-inositol + phosphate  (cytosol)
   Genes: 6666666.59080.peg.3023

2. Myo-Inositol 3-Phosphatase, EC 3.1.3.25
   H2O + 1D-myo-inositol 3-phosphate(2-) → myo-inositol + phosphate  (cytosol)
   Genes: 6666666.59080.peg.3023

3. Myo-Inositol 4-Phosphatase, EC 3.1.3.25
   H2O + 1D-myo-inositol 4-phosphate(2-) → myo-inositol + phosphate  (cytosol)
   Genes: 6666666.59080.peg.3023